One subsystem of Lactobacillus reuteri DSM 20016 (Tjmoutinho/Lactobacillus), a genome-scale metabolic model of Limosilactobacillus reuteri subsp. reuteri JCM 1112 = DSM 20016: 3 reactions and 2 genes.
The model file names no subsystems; reactions are grouped by the subsystem or pathway that their identifiers have in BiGG, VMH, KEGG or MetaCyc, so a group may be only a fragment of its pathway.

1. trans-2-Methyl-5-isopropylhexa-2,5-dienal dehydrogenase, EC 1.2.1.-
   H2O + NAD + trans-2-Methyl-5-isopropylhexa-2,5-dienal <=> NADH + 2 H+ + trans-2-Methyl-5-isopropylhexa-2,5-dienoic acid  (cytosol)
   Genes: 557436_._4_._peg_._633

2. cis-2-Methyl-5-isopropylhexa-2,5-dienal dehydrogenase, EC 1.2.1.-
   H2O + NAD + cis-2-Methyl-5-isopropylhexa-2,5-dienal <=> NADH + 2 H+ + cis-2-Methyl-5-isopropylhexa-2,5-dienoic acid  (cytosol)
   Genes: 557436_._4_._peg_._633

3. rxn04238, EC 3.7.1.-
   H2O + 4-Isopropenyl-2-oxy-cyclohexanecarboxyl-CoA <=> H+ + 3-Isopropenylpimelyl-CoA  (cytosol)
   Genes: 557436_._4_._peg_._1733

Subsystem: Limonene and pinene degradation